A KEGG organism pathway
Organism: Corynebacterium pseudotuberculosis 48252 (Prokaryotes > Bacteria > Actinomycetota > Corynebacterium)
Genes are placed on KEGG's reference pathway by orthology. The organism may not use every step.

Genes:
- CPTA_01426: DNA ligase [K01972; EC 6.5.1.2]
- CPTA_00435: Replicative DNA helicase [K02314; EC 5.6.2.3]
- CPTA_02100: DNA primase [K02316; EC 2.7.7.101]
- CPTA_01496: DNA polymerase I [K02335; EC 2.7.7.7]
- CPTA_01960: DNA polymerase III alpha subunit [K02337; EC 2.7.7.7]
- CPTA_00526: DNA polymerase III beta subunit [K02338; EC 2.7.7.7]
- CPTA_02166: DNA polymerase III delta subunit [K02340; EC 2.7.7.7]
- CPTA_00760: DNA polymerase III delta prime subunit [K02341; EC 2.7.7.7]
- CPTA_00686: DNA polymerase III epsilon subunit DnaQ [K02342; EC 2.7.7.7]
- CPTA_01425: hypothetical protein [K02342; EC 2.7.7.7]
- CPTA_01462: DNA polymerase III epsilon subunit [K02342; EC 2.7.7.7]
- CPTA_01952: DNA polymerase III epsilon subunit [K02342; EC 2.7.7.7]
- CPTA_00673: DNA polymerase III subunits gamma and tau [K02343; EC 2.7.7.7]
- CPTA_01897: Ribonuclease HII [K03470; EC 3.1.26.4]
- CPTA_02082: Phosphoglycerate mutase family [K22316; EC 3.1.26.4, 3.1.3.73]

Name of this pathway: DNA replication - Corynebacterium pseudotuberculosis 48252
KEGG pathway cpse03030
Class: Genetic Information Processing > Replication and repair

A complex network of interacting proteins and enzymes is required for DNA replication. Generally, DNA replication follows a multistep enzymatic pathway. At the DNA replication fork, a DNA helicase (DnaB or MCM complex) precedes the DNA synthetic machinery and unwinds the duplex parental DNA in cooperation with the SSB or RPA. On the leading strand, replication occurs continuously in a 5 to 3 direction, whereas on the lagging strand, DNA replication occurs discontinuously by synthesis and joining of short Okazaki fragments. In prokaryotes, the leading strand replication apparatus consists of a DNA polymerase (pol III core), a sliding clamp (beta), and a clamp loader (gamma delta complex). The DNA primase (DnaG) is needed to form RNA primers. Normally, during replication of the lagging-strand DNA template, an RNA primer is removed either by an RNase H or by the 5 to 3 exonuclease activity of DNA pol I, and the DNA ligase joins the Okazaki fragments. In eukaryotes, three DNA polymerases (alpha, delta, and epsilon) have been identified. DNA primase forms a permanent complex with DNA polymerase alpha. PCNA and RFC function as a clamp and a clamp loader. FEN 1 and RNase H1 remove the RNA from the Okazaki fragments and DNA ligase I joins the DNA.
